Cupriavidus_1 (cgj-tang/MAMBO_MCMC_run): Fructose and mannose metabolism
Organism: an organism or community that the file does not name
3 reactions and 7 genes.
The model file names no subsystems; reactions are grouped by the subsystem or pathway that their identifiers have in BiGG, VMH, KEGG or MetaCyc, so a group may be only a fragment of its pathway.

1. D-Fructose 1-phosphate D-glyceraldehyde-3-phosphate-lyase, EC 4.1.2.13
   D-fructose-1-phosphate ⇌ Glycerone-phosphate + D-Glyceraldehyde  (cytosol_0)
   Genes: (kb|g.1152.peg.2045) or (kb|g.1152.peg.6167) or (kb|g.1152.peg.5428)

2. D-Mannose 6-phosphate 1,6-phosphomutase, EC 5.4.2.8
   D-mannose-6-phosphate ⇌ D-Mannose1-phosphate  (cytosol_0)
   Genes: (kb|g.1152.peg.1404) or (kb|g.1152.peg.2577)

3. GDP:D-mannose-1-phosphate guanylyltransferase, EC 2.7.7.22
   GDP + D-Mannose1-phosphate ⇌ Phosphate + H+ + GDP-mannose  (cytosol_0)
   Genes: (kb|g.1152.peg.2752) or (kb|g.1152.peg.1893)